Tyrosine metabolism in Porphyromonas catoniae F0037
Subsystem of 1127696.149 (emmamglass/ProbioticsAndWomensHealth), a genome-scale metabolic model of Porphyromonas catoniae F0037. It holds 8 reactions and 5 genes.
The model file names no subsystems; reactions are grouped by the subsystem or pathway that their identifiers have in BiGG, VMH, KEGG or MetaCyc, so a group may be only a fragment of its pathway.
The model names genes by KEGG entries, such as psil:PMA3_18105. These are probably homologs, not this organism's own genes.

reaction | equation | compartment | EC | gene rule | PMID
3-Hydroxyphenylacetate,NADH:oxygen oxidoreductase (3-hydroxylating) | O2 + 3-Hydroxyphenylacetate + NADH + H+ → Homoprotocatechuate + H2O + NAD | cytosol | 1.14.13.3, 1.14.14.9 | psil:PMA3_18105 | -
3,4-Dihydroxyphenylglycolaldehyde Reductase | 3,4-Dihydroxymandelaldehyde + NADH + H+ ⇌ 3,4-Dihydroxyphenylethyleneglycol + NAD | cytosol | 1.1.1.1 | tmo:TMO_b0416 | -
3,4-Dihydroxy-L-Phenylalanine:Oxygen 4,5-Oxidoreductase (Recyclizing) | L-Dopa + O2 → 4-(L-Alanin-3-yl)-2-hydroxy-cis,cis-muconate 6-semialdehyde + H+ | cytosol | 1.13.11.-, 1.13.11.29 | mtv:RVBD_0781 | -
3-Fumarylpyruvate Fumarylhydrolase | 3-Fumarylpyruvate + H2O → Pyruvate + H+ + Fumarate | cytosol | 3.7.1.-, 3.7.1.20, 3.7.1.5 | pet:PEIBARAKI_6861 | -
5-carboxymethyl-2-hydroxymuconic-semialdehyde:NAD+ oxidoreductase | 5-Carboxymethyl-2-hydroxymuconic semialdehyde + H2O + NAD ⇌ 5-Carboxymethyl-2-hydroxymuconate + NADH + 2 H+ | cytosol | 1.1.1.312, 1.2.1.45, 1.2.1.60 | blas:BSY18_3525 | -
5-Carboxymethyl-2-hydroxymuconic-semialdehyde:NADP+ oxidoreductase | H2O + NADP + 5-Carboxymethyl-2-hydroxymuconic semialdehyde ⇌ NADPH + 2 H+ + 5-Carboxymethyl-2-hydroxymuconate | cytosol | 1.1.1.312, 1.2.1.45 | blas:BSY18_3525 | -
4-Hydroxyphenylpyruvate:oxygen oxidoreductase (decarboxylating) | 2 p-hydroxyphenylpyruvate + O2 → 2 4-Hydroxyphenylacetate + 2 CO2 | cytosol | 1.2.3.13 | - | -
4-hydroxyphenylacetate,NADH:oxygen oxidoreductase (3-hydroxylating) | 4-Hydroxyphenylacetate + NADH + O2 + H+ → Homoprotocatechuate + H2O + NAD | cytosol | 1.14.13.3, 1.14.14.9 | psil:PMA3_18105 | -